Steroid degradation in Klebsiella pneumoniae (strain 342)
Subsystem of Path2Models BMID000000141308, a genome-scale metabolic model of Klebsiella pneumoniae (strain 342). It holds 10 reactions and 3 genes.
The model assigns no subsystems; reactions are grouped by the KEGG pathway of their KEGG reaction, so a group may be only a fragment of its pathway. Arrows are two-way because the pipeline did not curate directions.

- 5alpha-androstane-3,17-dione + an oxidized electron acceptor <=> androstenedione + AH2 in the intracellular. 3-Oxo-5alpha-steroid:(acceptor) delta4-oxidoreductase (EC 1.3.99.5), no gene assigned.
- androstenedione + an oxidized electron acceptor <=> AH2 + androsta-1,4-diene-3,17-dione in the intracellular. androstenedione:acceptor Delta1-oxidoreductase (EC 1.3.99.4), no gene assigned.
- H2O + 9alpha-hydroxyandrosta-1,4-diene-3,17-dione + NAD(+) <=> H(+) + NADH(2-) + androsta-1,4-diene-3,17-dione + dioxygen in the intracellular. androsta-1,4-diene-3,17-dione,NADH:oxygen oxidoreductase (9alpha-hydroxylating) (EC 1.14.13.142), no gene assigned.
- H(+) + NADH(2-) + 5-androstene-3,17-dione <=> dehydroepiandrosterone + NAD(+) in the intracellular. dehydroepiandrosterone:NAD+ oxidoreductase (EC 1.1.1.145, 1.1.1.51), encoded by MetaCyc_GI0B_2175_MONOMER or MetaCyc_GI0B_2822_MONOMER or MetaCyc_GI0B_3123_MONOMER.
- H2O + 3-oxocholest-4-en-26-ol + NAD(+) <=> H(+) + NADH(2-) + dioxygen + cholest-4-en-3-one in the intracellular. cholest-4-en-3-one,NADH:oxygen oxidoreductase (26-hydroxylating) (EC 1.14.13.141), no gene assigned.
- H(+) + 3-Hydroxy-5,9,17-trioxo-4,5:9,10-disecoandrosta-1(10),2-dien-4-oate <=> 3,4-dihydroxy-9,10-secoandrosta-1,3,5(10)-triene-9,17-dione + dioxygen in the intracellular. 3,4-Dihydroxy-9,10-secoandrosta-1,3,5(10)-triene-9,17-dione:oxygen 4,5-oxidoreductase (decyclizing) (EC 1.13.11.25), no gene assigned.
- H(+) + H2O + 3,4-dihydroxy-9,10-secoandrosta-1,3,5(10)-triene-9,17-dione + flavin mononucleotide <=> FMNH2 + dioxygen + 3-hydroxy-9,10-secoandrosta-1,3,5(10)-triene-9,17-dione in the intracellular. 3-hydroxy-9,10-secoandrosta-1,3,5(10)-triene-9,17-dione,FMNH2:oxygen oxidoreductase (EC 1.14.14.12), no gene assigned.
- 3-hydroxy-9,10-secoandrosta-1,3,5(10)-triene-9,17-dione <=> 9alpha-hydroxyandrosta-1,4-diene-3,17-dione in the intracellular. R09885, no gene assigned.
- H(+) + androstenedione + NADPH <=> testosterone + NADP(+) in the intracellular. Testosterone:NADP+ 17-oxidoreductase (EC 1.1.1.239, 1.1.1.51, 1.1.1.62, 1.1.1.63, 1.1.1.64), encoded by MetaCyc_GI0B_2175_MONOMER or MetaCyc_GI0B_2822_MONOMER or MetaCyc_GI0B_3123_MONOMER.
- H2O + 3-Hydroxy-5,9,17-trioxo-4,5:9,10-disecoandrosta-1(10),2-dien-4-oate <=> H(+) + 2-Hydroxy-cis-hex-2,4-dienoate + 9,17-dioxo-1,2,3,4,10,19-hexanorandrostan-5-oate in the intracellular. 4,5:9,10-diseco-3-hydroxy-5,9,17-trioxoandrosta-1(10),2-diene-4-oate hydrolase ( (2Z,4Z)-2-hydroxyhexa-2,4-dienoate-forming) (EC 3.7.1.17), no gene assigned.

Genes: MetaCyc_GI0B_2175_MONOMER, MetaCyc_GI0B_2822_MONOMER, MetaCyc_GI0B_3123_MONOMER